filtered-Reactions.tbl (DriesClose/Validation-PaRMMoSaHN): guanosine deoxyribonucleotides de novo biosynthesis II
Organism: an organism or community that the file does not name
9 reactions and 3 genes.

1. Anaerobic Adenosine desoxribonucleotide-triphosphate reductase, EC 1.1.98.6
   H+ + ATP + Formate -> H2O + CO2 + dATP  (cytosol)
   Genes: KDHFCO_01480

2. Anaerobic Cytosine desoxribonucleotide-triphosphate reductase, EC 1.1.98.6
   H+ + Formate + CTP -> H2O + CO2 + dCTP  (cytosol)
   Genes: KDHFCO_01480

3. Anaerobic Guanine desoxribonucleotide-triphosphate reductase, EC 1.1.98.6
   H+ + Formate + GTP -> H2O + CO2 + dGTP  (cytosol)
   Genes: KDHFCO_01480

4. Anaerobic Uridine desoxribonucleotide-triphosphate reductase, EC 1.1.98.6
   H+ + UTP + Formate -> H2O + CO2 + dUTP  (cytosol)
   Genes: KDHFCO_01480

5. 2'-Deoxyadenosine 5'-diphosphate:oxidized-thioredoxin 2'-oxidoreductase, EC 1.17.4.1
   ADP + trdrd -> H2O + dADP + trdox  (cytosol)
   Genes: KDHFCO_08005 and KDHFCO_08010
   KEGG R02017; MetaNetX MNXR104060

6. 2'-Deoxyribonucleoside diphosphate:oxidized-thioredoxin 2'-oxidoreductase, EC 1.17.4.1
   H2O + trdox + 2'-Deoxyribonucleoside diphosphate <-> trdrd + Ribonucleoside diphosphate  (cytosol)
   Genes: KDHFCO_08005 and KDHFCO_08010
   KEGG R04294; MetaNetX MNXR108790

7. 2'-Deoxyguanosine 5'-diphosphate:oxidized-thioredoxin 2'-oxidoreductase, EC 1.17.4.1
   GDP + trdrd -> H2O + dGDP + trdox  (cytosol)
   Genes: KDHFCO_08005 and KDHFCO_08010
   KEGG R02019; MetaNetX MNXR104062

8. 2'-Deoxyuridine 5'-diphosphate:oxidized-thioredoxin 2'-oxidoreductase, EC 1.17.4.1
   UDP + trdrd -> H2O + dUDP + trdox  (cytosol)
   Genes: KDHFCO_08005 and KDHFCO_08010
   KEGG R02018; MetaNetX MNXR104066

9. 2'-Deoxycytidine diphosphate:oxidized-thioredoxin 2'-oxidoreductase, EC 1.17.4.1
   CDP + trdrd -> H2O + dCDP + trdox  (cytosol)
   Genes: KDHFCO_08005 and KDHFCO_08010
   KEGG R02024; MetaNetX MNXR104064

Genes: KDHFCO_08005, KDHFCO_08010, KDHFCO_01480